One subsystem of YL31 (AGStecher/OMM12-Resource), a genome-scale metabolic model of Flavonifractor plautii: 7 reactions and 2 genes.

- ATP + Choline -> H+ + ADP + Phosphocholine in the cytosol. ATP:choline phosphotransferase (EC 2.7.1.32), encoded by QQR04471_1. KEGG R01021; MetaNetX MNXR96702.
- CTP + Phosphocholine <-> PPi + CDPcholine in the cytosol. CTP:choline-phosphate cytidylyltransferase (EC 2.7.7.15), no gene assigned. KEGG R01890; MetaNetX MNXR96686.
- CDPcholine + 1,2-Diacyl-sn-glycerol -> H+ + CMP + Lecithin in the cytosol. CDP-choline:1,2-diacyl-sn-glycerol cholinephosphotransferase (EC 2.7.8.2, 2.7.8.16), encoded by QQR05704_1. KEGG R01321; MetaNetX MNXR106923.
- CDPcholine + 1-Alkyl-2-acetyl-sn-glycerol <-> H+ + CMP + 2-Acetyl-1-alkyl-sn-glycero-3-phosphocholine in the cytosol. CDP-choline:1-alkyl-2-acetylglycerol cholinephosphotransferase (EC 2.7.8.2, 2.7.8.16), encoded by QQR05704_1. KEGG R04321; MetaNetX MNXR108810.
- CDPcholine + 1-Alkyl-2-acylglycerol <-> H+ + CMP + 1-Radyl-2-acyl-sn-glycero-3-phosphocholine in the cytosol. rxn07266 (EC 2.7.8.2, 2.7.8.16), encoded by QQR05704_1. MetaNetX MNXR95531.
- CTP + 2-Trimethylaminoethylphosphonate <-> PPi + CMP-2-trimethylaminoethylphosphonate in the cytosol. CTP:choline-phosphate cytidylyltransferase (EC 2.7.7.15), no gene assigned. KEGG R02590; MetaNetX MNXR107600.
- CMP-2-trimethylaminoethylphosphonate + 1,2-Diacyl-sn-glycerol <-> H+ + CMP + Diacylglyceryl-2-trimethylaminoethylphosphonate in the cytosol. CMP-N-trimethyl-2-aminoethylphosphonate:1,2-diacylglycerol cholinephosphotransferase (EC 2.7.8.2, 2.7.8.16), encoded by QQR05704_1. KEGG R04922; MetaNetX MNXR109221.

Subsystem: plasmalogen biosynthesis I (aerobic)